Serinicoccus-marinus (paromita98/RECONSTRUCTION-OF-GENOME-SCALE-METABOLIC-MODEL): 4-hydroxybenzoate biosynthesis I (eukaryotes)
Organism: Serinicoccus marinus
4 reactions and 4 genes.

1. L-Tryptophan:2-oxoglutarate aminotransferase, EC 2.6.1.1, 2.6.1.57, 2.6.1.27
   2-Oxoglutarate + L-Tryptophan ⇌ L-Glutamate + Indolepyruvate  (cytosol)
   Genes: NZ_CP043808_1_2527599_2528771

2. 5-Hydroxy-L-tryptophan:2-oxoglutarate aminotransferase, EC 2.6.1.1, 2.6.1.57, 2.6.1.27
   2-Oxoglutarate + 5-Hydroxy-L-tryptophan ⇌ L-Glutamate + 5-Hydroxyindolepyruvate  (cytosol)
   Genes: NZ_CP043808_1_2527599_2528771

3. 4-hydroxybenzaldehyde:NAD+ oxidoreductase, EC 1.2.1.28
   H2O + NAD + p-Hydroxybenzaldehyde ⇌ 2 H+ + NADH + 4-Hydroxybenzoate  (cytosol)
   Genes: NZ_CP043808_1_1169346_1170803 or NZ_CP043808_1_118565_117198 or NZ_CP043808_1_1243230_1244666

4. 3-hydroxybenzaldehyde:NAD+ oxidoreductase, EC 1.2.1.28
   H2O + NAD + 3-Hydroxybenzaldehyde ⇌ 2 H+ + NADH + 3-Hydroxybenzoate  (cytosol)
   Genes: NZ_CP043808_1_1169346_1170803 or NZ_CP043808_1_118565_117198 or NZ_CP043808_1_1243230_1244666